# Cardiolipin Biosynthesis CL(i-13:0/i-18:0/a-17:0/a-15:0)[rac] (SMP0463031)

Organism: Homo sapiens
Category: Metabolite Pathway / Metabolic

## Description
Cardiolipin (CL) is an important component of the inner mitochondrial membrane where it constitutes about 20% of the total lipid composition. It is essential for the optimal function of numerous enzymes that are involved in mitochondrial energy metabolism (Wikipedia). Cardiolipin biosynthesis occurs mainly in the mitochondria, but there also exists an alternative synthesis route for CDP-diacylglycerol that takes place in the endoplasmic reticulum. This second route may supplement this pathway. All membrane-localized enzymes are coloured dark green in the image. First, dihydroxyacetone phosphate (or glycerone phosphate) from glycolysis is used by the cytosolic enzyme glycerol-3-phosphate dehydrogenase [NAD(+)] to synthesize sn-glycerol 3-phosphate. Second, the mitochondrial outer membrane enzyme glycerol-3-phosphate acyltransferase esterifies an acyl-group to the sn-1 position of sn-glycerol 3-phosphate to form 1-acyl-sn-glycerol 3-phosphate (lysophosphatidic acid or LPA). Third, the enzyme 1-acyl-sn-glycerol-3-phosphate acyltransferase converts LPA into phosphatidic acid (PA or 1,2-diacyl-sn-glycerol 3-phosphate) by esterifying an acyl-group to the sn-2 position of the glycerol backbone. PA is then transferred to the inner mitochondrial membrane to continue cardiolipin synthesis. Fourth, magnesium-dependent phosphatidate cytidylyltransferase catalyzes the conversion of PA into CDP-diacylglycerol. Fifth, CDP-diacylglycerol--glycerol-3-phosphate 3-phosphatidyltransferase synthesizes phosphatidylglycerophosphate (PGP). Sixth, phosphatidylglycerophosphatase and protein-tyrosine phosphatase dephosphorylates PGP to form phosphatidylglycerol (PG). Last, cardiolipin synthase catalyzes the synthesis of cardiolipin by transferring a phosphatidyl group from a second CDP-diacylglycerol to PG. It requires a divalent metal cation cofactor.

## References
PMID 16678169, PMID 21173190, PMID 22409430, PMID 16460752, PMID 24549054, PMID 7772607, PMID 14702039, PMID 17974005